Pentose phosphate pathway in Rickettsia bellii (strain OSU 85-389)
Subsystem of Path2Models BMID000000140348, a genome-scale metabolic model of Rickettsia bellii (strain OSU 85-389). It holds 5 reactions and 4 genes.
The model assigns no subsystems; reactions are grouped by the KEGG pathway of their KEGG reaction, so a group may be only a fragment of its pathway. Arrows are two-way because the pipeline did not curate directions.

1. ATP:D-ribose-5-phosphate diphosphotransferase (MNXR55861_i), EC 2.7.6.1
   H(+) + AMP + 5-phosphoribosyl diphosphate ⇌ ATP + D-ribose 5-phosphate  (intracellular)
   Genes: A1I_00860 or MetaCyc_GH75_162_MONOMER

2. D-ribose-5-phosphate aldose-ketose-isomerase (MNXR55894_i), EC 5.3.1.20, 5.3.1.6
   D-ribulose 5-phosphate(2-) ⇌ D-ribose 5-phosphate  (intracellular)
   Genes: A1I_06400 or MetaCyc_GH75_1214_MONOMER

3. alpha-D-Glucose 6-phosphate ketol-isomerase (MNXR6501_i), EC 5.1.3.15, 5.3.1.9
   alpha-D-glucose 6-phosphate(2-) ⇌ beta-D-glucose 6-phosphate(2-)  (intracellular)

4. D-Fructose-1,6-bisphosphate 1-phosphohydrolase (MNXR39683_i), EC 3.1.3.11
   H2O + D-fructofuranose 1,6-bisphosphate(4-) ⇌ beta-D-fructofuranose 6-phosphate(2-) + phosphate  (intracellular)

5. D-fructose-1,6-bisphosphate D-glyceraldehyde-3-phosphate-lyase (glycerone-phosphate-forming) (MNXR2184_i), EC 4.1.2.13
   D-fructofuranose 1,6-bisphosphate(4-) ⇌ D-glyceraldehyde 3-phosphate + glycerone phosphate  (intracellular)